# De Novo Triacylglycerol Biosynthesis TG(18:1(9Z)/22:2(13Z,16Z)/22:4(7Z,10Z,13Z,16Z)) (SMP0075353, PW076369)

Organism: Bos taurus
Category: Metabolic

## Reactions
1. NADH + Dihydroxyacetone phosphate + Hydrogen Ion => NAD + Glycerol 3-phosphate; catalysed by Glycerol-3-phosphate dehydrogenase [NAD(+)], cytoplasmic (GPD1)
2. Oleoyl-CoA + Glycerol 3-phosphate => Coenzyme A + LPA(18:1(9Z)/0:0); catalysed by Dihydroxyacetone phosphate acyltransferase (GNPAT)
3. Transport: LPA(18:1(9Z)/0:0) [Mitochondrial Outer Membrane] => LPA(18:1(9Z)/0:0) [Endoplasmic Reticulum Membrane]
4. LPA(18:1(9Z)/0:0) + Docosadienoyl-CoA => Coenzyme A + PA(18:1(9Z)/22:2(13Z,16Z)); catalysed by 1-acyl-sn-glycerol-3-phosphate acyltransferase alpha (AGPAT1)
5. Water + PA(18:1(9Z)/22:2(13Z,16Z)) => DG(18:1(9Z)/22:2(13Z,16Z)/0:0) + Phosphate; catalysed by Lipin 1 (LPIN1)
6. DG(18:1(9Z)/22:2(13Z,16Z)/0:0) + Adrenoyl-CoA => Coenzyme A + TG(18:1(9Z)/22:2(13Z,16Z)/22:4(7Z,10Z,13Z,16Z)); catalysed by Diacylglycerol O-acyltransferase 1 (DGAT1)

## Linked pathways
Glycolysis via Dihydroxyacetone phosphate

## Proteins
Glycerol-3-phosphate dehydrogenase [NAD(+)], cytoplasmic (GPD1, Q5EA88); Dihydroxyacetone phosphate acyltransferase (GNPAT, A4IF87); Lipin 1 (LPIN1, E1BPE8); Diacylglycerol O-acyltransferase 1 (DGAT1, Q8MK44); 1-acyl-sn-glycerol-3-phosphate acyltransferase alpha (AGPAT1, Q95JH2)

## Metabolites
Adrenoyl-CoA; Coenzyme A; DG(18:1(9Z)/22:2(13Z,16Z)/0:0); Dihydroxyacetone phosphate; Docosadienoyl-CoA; Glycerol 3-phosphate; Hydrogen Ion; LPA(18:1(9Z)/0:0); NAD; NADH; Oleoyl-CoA; PA(18:1(9Z)/22:2(13Z,16Z)); Phosphate; TG(18:1(9Z)/22:2(13Z,16Z)/22:4(7Z,10Z,13Z,16Z)); Water

## Description
A triglyceride (TG, triacylglycerol, TAG, or triacylglyceride) is an ester derived from glycerol and three fatty acids. Triglycerides are the main constituents of body fat in humans and other animals, as well as vegetable fat. They are also present in the blood to enable the bidirectional transference of adipose fat and blood glucose from the liver, and are a major component of human skin oils (Wikipedia). De novo biosynthesis of triglycerides is also known as the phosphatidic acid pathway, and it is mainly associated with the liver and adipose tissue. All membrane-localized enzymes are coloured dark green in the image. First, dihydroxyacetone phosphate (or glycerone phosphate) from glycolysis is used by the cytosolic enzyme glycerol-3-phosphate dehydrogenase [NAD(+)] to synthesize sn-glycerol 3-phosphate. Second, the mitochondrial outer membrane enzyme glycerol-3-phosphate acyltransferase esterifies an acyl-group to the sn-1 position of sn-glycerol 3-phosphate to form 1-acyl-sn-glycerol 3-phosphate (lysophosphatidic acid or LPA). The next three steps are localized to the endoplasmic reticulum membrane. The enzyme 1-acyl-sn-glycerol-3-phosphate acyltransferase converts LPA into phosphatidic acid (1,2-diacyl-sn-glycerol 3-phosphate) by esterifying an acyl-group to the sn-2 position of the glycerol backbone. Next, magnesium-dependent phosphatidate phosphatase catalyzes the conversion of phosphatidic acid into diacylglycerol. Last, the enzyme diacylglycerol O-acyltransferase synthesizes triacylglycerol from diacylglycerol and a fatty acyl-CoA.